Betaproteobacteria_bacterium (AuReMe/HoloInteract): lipoprotein posttranslational modification
Organism: Betaproteobacteria bacterium
4 reactions and 4 genes.

1. outer membrane lipoprotein LolB
   a LolA-lipoprotein complex => an N-acyl-(S-diacyl-sn-glyceryl)-L-cysteinyl-[lipoprotein] + a LolA lipoprotein chaperone  (cytosol)
   Genes: IPN24_10115

2. prolipoprotein diacylglyceryl transferase
   a [prolipoprotein]-L-cysteine + a phosphatidylglycerol => a [prolipoprotein]-S-1,2-diacyl-sn-glyceryl-L-cysteine + sn-glycerol 1-phosphate + H+  (cytosol)
   Genes: IPN24_19685

3. lipoprotein signal peptidase
   a [prolipoprotein]-S-1,2-diacyl-sn-glyceryl-L-cysteine + H2O => an (S-diacyl-sn-glyceryl)-L-cysteinyl-[apolipoprotein] + a lipoprotein signal peptide  (cytosol)
   Genes: IPN24_02310

4. apolipoprotein N-acyltransferase
   an (S-diacyl-sn-glyceryl)-L-cysteinyl-[apolipoprotein] + a phosphoglyceride => an N-acyl-(S-diacyl-sn-glyceryl)-L-cysteinyl-[lipoprotein] + a 1-lysophospholipid + H+  (cytosol)
   Genes: IPN24_19520

Genes: IPN24_02310, IPN24_19520, IPN24_10115, IPN24_19685